Nucleotides in an organism or community that the file does not name
Subsystem of SRR9219980.asm1 (Gibbons-Lab/2021_microbiome_course_data), a genome-scale metabolic model of an organism or community that the file does not name. It holds 6 reactions and 5 genes.
The model file names no subsystems; reactions are grouped by the subsystem or pathway that their identifiers have in BiGG, VMH, KEGG or MetaCyc, so a group may be only a fragment of its pathway.

1. Adenylate kinase (d form) (ADKd)
   DAMP + DATP <=> 2 DADP  (cytosol)
   Genes: k141_93_81

2. ADPglucose diphosphatase (ADPGLC), EC 3.6.1.13, 3.6.1.21, 3.6.1.9
   ADPglucose + H2O => AMP + D-Glucose 1-phosphate + 2 H+  (cytosol)
   Genes: k141_33_70

3. Adenylate kinase (CPK1)
   CMP + CTP <=> 2 CDP  (cytosol)
   Genes: k141_93_81

4. Adenylate kinase (CYTK2_1)
   CTP + DCMP <=> CDP + DCDP  (cytosol)
   Genes: k141_93_81

5. Nucleoside-diphosphate kinase (ATP dIDP) (NDPK10), EC 2.7.4.6
   ATP + DIDP; 2'-deoxyinosine-5'-diphosphate(3-) <=> ADP + DITP(4-)  (cytosol)
   Genes: k141_121_11

6. Sulfate adenylyltransferase (SADT), EC 2.7.7.4
   ATP + H+ + Sulfate => Adenosine 5'-phosphosulfate + Diphosphate  (cytosol)
   Genes: k141_99_36 and k141_99_37